# Biosynthesis of secondary metabolites - Paenibacillus polymyxa M1 (part 3 of 3)
KEGG pathway ppo01110
Organism: Paenibacillus polymyxa M1 (Prokaryotes > Bacteria > Bacilli > Paenibacillus)
Genes are placed on KEGG's reference pathway by orthology. The organism may not use every step.

[Further reactions]
N-Acetyl-L-glutamate 5-semialdehyde <=> N-Acetyl-L-glutamate 5-phosphate. N-Acetyl-L-glutamate 5-semialdehyde + Orthophosphate + NADP+ <=> N-Acetyl-L-glutamate 5-phosphate + NADPH + H+ (R03443, EC 1.2.1.38). Catalysed by N-acetyl-gamma-glutamyl-phosphate reductase: argC (PPM_4550).
S-Adenosylmethioninamine + Putrescine <=> Spermidine. S-Adenosylmethioninamine + Putrescine <=> 5'-Methylthioadenosine + Spermidine (R01920, EC 2.5.1.16). Catalysed by spermidine synthase: speE (PPM_0114).
sn-Glycerol 3-phosphate <=> Glycerone phosphate. sn-Glycerol 3-phosphate + NAD+ <=> Glycerone phosphate + NADH + H+ (R00842, EC 1.1.1.94). Catalysed by glycerol-3-phosphate dehydrogenase (NAD(P)+): gpsA (PPM_2955).
sn-Glycerol 3-phosphate <=> Glycerone phosphate. sn-Glycerol 3-phosphate + NADP+ <=> Glycerone phosphate + NADPH + H+ (R00844, EC 1.1.1.94). Catalysed by glycerol-3-phosphate dehydrogenase (NAD(P)+): gpsA.
sn-Glycerol 3-phosphate <=> Glycerone phosphate. sn-Glycerol 3-phosphate + FAD <=> Glycerone phosphate + FADH2 (R00848, EC 1.1.5.3). Catalysed by glycerol-3-phosphate dehydrogenase: glpD (PPM_4774).
sn-Glycerol 3-phosphate <=> 1-Acyl-sn-glycerol 3-phosphate. Acyl phosphate + sn-Glycerol 3-phosphate <=> 1-Acyl-sn-glycerol 3-phosphate + Orthophosphate (R12241, EC 2.3.1.275). Catalysed by acyl phosphate:glycerol-3-phosphate acyltransferase: M1_3299 (PPM_2956).
D-Ribulose 5-phosphate <=> D-Xylulose 5-phosphate (R01529, EC 5.1.3.1). Catalysed by ribulose-phosphate 3-epimerase: rpe (PPM_3124).
2-Polyprenyl-6-methoxy-1,4-benzoquinone <=> 2-Polyprenyl-3-methyl-6-methoxy-1,4-benzoquinone. 2-Polyprenyl-6-methoxy-1,4-benzoquinone + S-Adenosyl-L-methionine <=> 2-Polyprenyl-3-methyl-6-methoxy-1,4-benzoquinone + S-Adenosyl-L-homocysteine (R08774). Catalysed by demethylmenaquinone methyltransferase / 2-methoxy-6-polyprenyl-1,4-benzoquinol methylase: menG.
D-Fructose 6-phosphate <=> D-Fructose 1,6-bisphosphate. ATP + D-Fructose 6-phosphate <=> ADP + D-Fructose 1,6-bisphosphate (R00756, EC 2.7.1.11). Catalysed by 6-phosphofructokinase 1: pfk (PPM_1703).
D-Fructose 1,6-bisphosphate <=> Glycerone phosphate + D-Glyceraldehyde 3-phosphate (R01068, EC 4.1.2.13). Catalysed by fructose-bisphosphate aldolase, class II: fbaA (PPM_0133).
D-Glyceraldehyde 3-phosphate <=> Glycerone phosphate (R01015, EC 5.3.1.1). Catalysed by triosephosphate isomerase (TIM): tpi (PPM_0172).
D-Glyceraldehyde 3-phosphate <=> 3-Phospho-D-glyceroyl phosphate. D-Glyceraldehyde 3-phosphate + Orthophosphate + NAD+ <=> 3-Phospho-D-glyceroyl phosphate + NADH + H+ (R01061, EC 1.2.1.12). Catalysed by glyceraldehyde 3-phosphate dehydrogenase (phosphorylating): gap (PPM_0170).
D-Glyceraldehyde 3-phosphate + D-Fructose 6-phosphate <=> D-Erythrose 4-phosphate + D-Xylulose 5-phosphate. D-Fructose 6-phosphate + D-Glyceraldehyde 3-phosphate <=> D-Erythrose 4-phosphate + D-Xylulose 5-phosphate (R01067, EC 2.2.1.1). Catalysed by transketolase: tktA (PPM_1240), M1_4571 (PPM_4160), M1_4572 (PPM_4161).
D-Glyceraldehyde 3-phosphate + Sedoheptulose 7-phosphate <=> D-Xylulose 5-phosphate + D-Ribose 5-phosphate. Sedoheptulose 7-phosphate + D-Glyceraldehyde 3-phosphate <=> D-Ribose 5-phosphate + D-Xylulose 5-phosphate (R01641, EC 2.2.1.1). Catalysed by transketolase: tktA, M1_4571, M1_4572.
D-Ribose 5-phosphate <=> 5-Phospho-alpha-D-ribose 1-diphosphate. ATP + D-Ribose 5-phosphate <=> AMP + 5-Phospho-alpha-D-ribose 1-diphosphate (R01049, EC 2.7.6.1). Catalysed by ribose-phosphate pyrophosphokinase: prs (PPM_0034).
D-Ribose 5-phosphate <=> D-Ribulose 5-phosphate (R01056, EC 5.3.1.6). Catalysed by ribose 5-phosphate isomerase A: rpiA (PPM_1809).
D-Glyceraldehyde 3-phosphate + Sedoheptulose 7-phosphate <=> D-Erythrose 4-phosphate + D-Fructose 6-phosphate. Sedoheptulose 7-phosphate + D-Glyceraldehyde 3-phosphate <=> D-Erythrose 4-phosphate + D-Fructose 6-phosphate (R08575, EC 2.2.1.2). Catalysed by transaldolase: talC (PPM_1802).
D-Fructose 6-phosphate <=> D-Fructose 1,6-bisphosphate. D-Fructose 1,6-bisphosphate + H2O <=> D-Fructose 6-phosphate + Orthophosphate (R00762, EC 3.1.3.11). Catalysed by fructose-1,6-bisphosphatase II: fbp (PPM_2179).
L-2-Aminoadipate <=> 2-Oxoadipate. L-2-Aminoadipate + 2-Oxoglutarate <=> 2-Oxoadipate + L-Glutamate (R01939, EC 2.6.1.39). Catalysed by 2-aminoadipate transaminase: avtA, M1_3754.
2-Oxoadipate <=> Glutaryl-CoA. 2-Oxoadipate + CoA + NAD+ <=> Glutaryl-CoA + CO2 + NADH + H+ (R01933, EC 1.2.1.-). Catalysed by dihydrolipoyl dehydrogenase: lpdA, pdhD, lpdV; 2-oxoglutarate dehydrogenase E2 component (dihydrolipoamide succinyltransferase): odhB.
Deacetylcephalosporin C <=> Cephalosporin C. Cephalosporin C + H2O <=> Deacetylcephalosporin C + Acetate (R03062, EC 3.1.1.41). Catalysed by cephalosporin-C deacetylase: cah3 (PPM_3754), cah5 (PPM_4801).
Indole <=> L-Tryptophan. L-Serine + Indole <=> L-Tryptophan + H2O (R00674, EC 4.2.1.20). Catalysed by tryptophan synthase alpha chain: trpA; tryptophan synthase beta chain: trpB.
S-Adenosyl-L-methionine <=> S-Adenosylmethioninamine. S-Adenosyl-L-methionine + H+ <=> S-Adenosylmethioninamine + CO2 (R00178, EC 4.1.1.50). Catalysed by S-adenosylmethionine decarboxylase: speD1 (PPM_1278), speD3 (PPM_3903).
2,3,4,5-Tetrahydrodipicolinate <=> N-Acetyl-L-2-amino-6-oxopimelate. 2,3,4,5-Tetrahydrodipicolinate + Acetyl-CoA + H2O <=> N-Acetyl-L-2-amino-6-oxopimelate + CoA (R04364, EC 2.3.1.89). Catalysed by tetrahydrodipicolinate N-acetyltransferase: glmU (PPM_3525).
L-Arginine <=> Urea + L-Ornithine. L-Arginine + H2O <=> L-Ornithine + Urea (R00551, EC 3.5.3.1). Catalysed by arginase: M1_4349 (PPM_3951).
L-Arginine <=> Agmatine. L-Arginine <=> Agmatine + CO2 (R00566, EC 4.1.1.19). Catalysed by arginine decarboxylase: cad (PPM_3180).
Agmatine <=> N-Carbamoylputrescine. Agmatine + H2O <=> N-Carbamoylputrescine + Ammonia (R01416, EC 3.5.3.12). Catalysed by agmatine deiminase: M1_2516 (PPM_2223).
Agmatine <=> N1-[(S)-3-amino-3-carboxypropyl]agmatine. N1-[(S)-3-amino-3-carboxypropyl]agmatine + NADP+ + H2O <=> Agmatine + L-Aspartate 4-semialdehyde + NADPH + H+ (R13291, EC 1.5.1.55). Catalysed by carboxyaminopropylagmatine dehydrogenase: lyS2 (PPM_1652).
N1-[(S)-3-amino-3-carboxypropyl]agmatine <=> N1-(3-Aminopropyl)agmatine. N1-[(S)-3-amino-3-carboxypropyl]agmatine <=> N1-(3-Aminopropyl)agmatine + CO2 (R13284, EC 4.1.1.127). Catalysed by carboxyaminopropylagmatine decarboxylase: nspC (PPM_1653).
Prephenate <=> 3-(4-Hydroxyphenyl)pyruvate. Prephenate + NAD+ <=> 3-(4-Hydroxyphenyl)pyruvate + CO2 + NADH + H+ (R01728, EC 1.3.1.12). Catalysed by prephenate dehydrogenase: tyrA (PPM_2923).
Isocitrate <=> Oxalosuccinate. Isocitrate + NADP+ <=> Oxalosuccinate + NADPH + H+ (R01899, EC 1.1.1.42). Catalysed by isocitrate dehydrogenase: citC (PPM_1575).
Oxalosuccinate <=> 2-Oxoglutarate. Oxalosuccinate <=> 2-Oxoglutarate + CO2 (R00268, EC 1.1.1.42). Catalysed by isocitrate dehydrogenase: citC.
(S)-Malate <=> Oxaloacetate. (S)-Malate + Quinone <=> Oxaloacetate + Hydroquinone (R00361, EC 1.1.5.4). Catalysed by malate dehydrogenase (quinone): mqo1 (PPM_4998).
(S)-Malate <=> Fumarate. (S)-Malate <=> Fumarate + H2O (R01082, EC 4.2.1.2). Catalysed by fumarate hydratase, class II: fumC (PPM_2517).
D-Glucose 1-phosphate <=> alpha-D-Glucose 6-phosphate (R00959, EC 5.4.2.2). Catalysed by phosphoglucomutase: manB1 (PPM_4603).
alpha-D-Glucose 6-phosphate <=> beta-D-Glucose 6-phosphate (R02739, EC 5.3.1.9). Catalysed by glucose-6-phosphate isomerase: pgi (PPM_1243).
beta-D-Glucose 6-phosphate <=> D-Glucono-1,5-lactone 6-phosphate. beta-D-Glucose 6-phosphate + NADP+ <=> D-Glucono-1,5-lactone 6-phosphate + NADPH + H+ (R02736, EC 1.1.1.363, 1.1.1.49). Catalysed by glucose-6-phosphate 1-dehydrogenase: zwf1 (PPM_2036), zwf3 (PPM_4184).
D-Glucono-1,5-lactone 6-phosphate <=> 6-Phospho-D-gluconate. D-Glucono-1,5-lactone 6-phosphate + H2O <=> 6-Phospho-D-gluconate (R02035, EC 3.1.1.31). Catalysed by 6-phosphogluconolactonase: ykgB1 (PPM_0467), ykgB3 (PPM_2041).
6-Phospho-D-gluconate <=> D-Ribulose 5-phosphate. 6-Phospho-D-gluconate + NADP+ <=> D-Ribulose 5-phosphate + CO2 + NADPH + H+ (R01528, EC 1.1.1.44). Catalysed by 6-phosphogluconate dehydrogenase: gnd1 (PPM_2037), gnd3 (PPM_3176).
6-Phospho-D-gluconate <=> D-Ribulose 5-phosphate. 6-Phospho-D-gluconate + NAD+ <=> D-Ribulose 5-phosphate + CO2 + NADH + H+ (R10221, EC 1.1.1.343). Catalysed by 6-phosphogluconate dehydrogenase: gnd1, gnd3.
beta-D-Glucose 6-phosphate <=> D-Glucono-1,5-lactone 6-phosphate. beta-D-Glucose 6-phosphate + NAD+ <=> D-Glucono-1,5-lactone 6-phosphate + NADH + H+ (R10907, EC 1.1.1.363). Catalysed by glucose-6-phosphate 1-dehydrogenase: zwf1, zwf3.
alpha-D-Glucose 6-phosphate <=> beta-D-Fructose 6-phosphate (R02740, EC 5.3.1.9). Catalysed by glucose-6-phosphate isomerase: pgi.
alpha-D-Glucose 6-phosphate <=> D-Fructose 6-phosphate (R13199, EC 5.3.1.9). Catalysed by glucose-6-phosphate isomerase: pgi.
D-Glucose 1-phosphate <=> D-Glucose 6-phosphate (R08639, EC 5.4.2.2). Catalysed by phosphoglucomutase: manB1.
D-Glucose 6-phosphate <=> D-Glucose. ATP + D-Glucose <=> ADP + D-Glucose 6-phosphate (R00299, EC 2.7.1.2). Catalysed by glucokinase: glcK1 (PPM_0161), glcK3 (PPM_0369).
D-Gluconic acid <=> 6-Phospho-D-gluconate. ATP + D-Gluconic acid <=> ADP + 6-Phospho-D-gluconate (R01737, EC 2.7.1.12). Catalysed by gluconokinase: gntK1 (PPM_0456), gntK3 (PPM_4981).
D-Glucose 6-phosphate <=> D-Fructose 6-phosphate (R00771, EC 5.3.1.9). Catalysed by glucose-6-phosphate isomerase: pgi.
1D-myo-Inositol 3-phosphate <=> myo-Inositol. 1D-myo-Inositol 3-phosphate + H2O <=> myo-Inositol + Orthophosphate (R01187, EC 3.1.3.25). Catalysed by myo-inositol-1(or 4)-monophosphatase: suhB (PPM_0749).
Starch <=> D-Glucose 1-phosphate. Starch + Orthophosphate <=> Amylose + D-Glucose 1-phosphate (R02111, EC 2.4.1.1). Catalysed by glycogen phosphorylase: malP (PPM_2071); pullulanase: pulA (PPM_3784).
Starch <=> Maltose + Dextrin. Starch <=> Dextrin + Maltose (R02112, EC 3.2.1.1, 3.2.1.133). Catalysed by alpha-amylase: amyY (PPM_2305), amyL (PPM_4819), amyB7 (PPM_4861); cyclomaltodextrinase / maltogenic alpha-amylase / neopullulanase: nplT (PPM_0447).
Maltodextrin <=> Maltose. Maltodextrin + H2O <=> Maltose (R11262, EC 3.2.1.1, 3.2.1.133). Catalysed by alpha-amylase: amyY, amyL, amyB7; cyclomaltodextrinase / maltogenic alpha-amylase / neopullulanase: nplT.
L-Homoserine <=> O-Succinyl-L-homoserine. Succinyl-CoA + L-Homoserine <=> CoA + O-Succinyl-L-homoserine (R01777, EC 2.3.1.46). Catalysed by homoserine O-succinyltransferase/O-acetyltransferase: metA (PPM_1375).
O-Succinyl-L-homoserine <=> Succinate + L-Cystathionine. O-Succinyl-L-homoserine + L-Cysteine <=> L-Cystathionine + Succinate (R03260, EC 2.5.1.48). Catalysed by cystathionine gamma-synthase: metC1 (PPM_1376).
Succinate <=> Succinyl-CoA. ATP + Succinate + CoA <=> ADP + Orthophosphate + Succinyl-CoA (R00405, EC 6.2.1.5). Catalysed by succinyl-CoA synthetase alpha subunit: sucD (PPM_1874); succinyl-CoA synthetase beta subunit: sucC (PPM_1873).
Succinate <=> Fumarate. Quinone + Succinate <=> Hydroquinone + Fumarate (R02164, EC 1.3.5.1). Catalysed by succinate dehydrogenase flavoprotein subunit: sdhA3 (PPM_4071); succinate dehydrogenase iron-sulfur subunit: sdhB3 (PPM_4070); succinate dehydrogenase cytochrome b subunit: sdhC (PPM_4072).
L-Threonine <=> Glycine. L-Threonine <=> Glycine + Acetaldehyde (R00751, EC 4.1.2.48). Catalysed by threonine aldolase: ltaE (PPM_4380).
L-Threonine <=> 2-Oxobutanoate. L-Threonine <=> 2-Oxobutanoate + Ammonia (R00996, EC 4.3.1.19). Catalysed by threonine dehydratase: ilvA.
Fe-coproporphyrin III <=> Coproporphyrin III. Fe-coproporphyrin III + 2 H+ <=> Coproporphyrin III + Fe2+ (R11329, EC 4.99.1.9). Catalysed by protoporphyrin/coproporphyrin ferrochelatase: hemH.
Aminofructose 6-phosphate <=> Iminoerythrose 4-phosphate. Aminofructose 6-phosphate + D-Ribose 5-phosphate <=> Iminoerythrose 4-phosphate + Sedoheptulose 7-phosphate (R06590, EC 2.2.1.1). Catalysed by transketolase: tktA, M1_4571, M1_4572.
AMP <=> ADP. ATP + AMP <=> 2 ADP (R00127, EC 2.7.4.3). Catalysed by adenylate kinase: adk (PPM_4433).
IMP <=> 1-(5'-Phosphoribosyl)-5-formamido-4-imidazolecarboxamide. IMP + H2O <=> 1-(5'-Phosphoribosyl)-5-formamido-4-imidazolecarboxamide (R01127, EC 3.5.4.10). Catalysed by phosphoribosylaminoimidazolecarboxamide formyltransferase / IMP cyclohydrolase: purH (PPM_0796).
IMP <=> Xanthosine 5'-phosphate. IMP + NAD+ + H2O <=> Xanthosine 5'-phosphate + NADH + H+ (R01130, EC 1.1.1.205). Catalysed by IMP dehydrogenase: guaB (PPM_0080).
Xanthosine 5'-phosphate <=> Xanthine. Xanthosine 5'-phosphate + Diphosphate <=> Xanthine + 5-Phospho-alpha-D-ribose 1-diphosphate (R02142, EC 2.4.2.22, 2.4.2.8). Catalysed by hypoxanthine phosphoribosyltransferase: hprT (PPM_0053); xanthine phosphoribosyltransferase: xpt1 (PPM_1735), xpt3 (PPM_4913).
Xanthosine 5'-phosphate <=> Xanthosine. Xanthosine 5'-phosphate + H2O <=> Xanthosine + Orthophosphate (R02719, EC 3.1.3.5). Catalysed by 5'-nucleotidase / UDP-sugar diphosphatase: sasH (PPM_1052).
Xanthosine <=> Xanthine. Xanthosine + Orthophosphate <=> Xanthine + alpha-D-Ribose 1-phosphate (R02297, EC 2.4.2.1). Catalysed by purine-nucleoside phosphorylase: deoD1 (PPM_2998); purine-nucleoside phosphorylase: deoD3 (PPM_4351); purine/pyrimidine-nucleoside phosphorylase: M1_1467 (PPM_1241).
L-Asparagine <=> L-Aspartate. L-Asparagine + H2O <=> L-Aspartate + Ammonia (R00485, EC 3.5.1.1). Catalysed by L-asparaginase: ansB (PPM_0781), ansA (PPM_4898).
Sulfate <=> Adenylyl sulfate. ATP + Sulfate <=> Diphosphate + Adenylyl sulfate (R00529, EC 2.7.7.4). Catalysed by sulfate adenylyltransferase: sat (PPM_4420).
L-Asparagine <=> L-Aspartate. ATP + L-Aspartate + L-Glutamine + H2O <=> AMP + Diphosphate + L-Asparagine + L-Glutamate (R00578, EC 6.3.5.4). Catalysed by asparagine synthase (glutamine-hydrolysing): asnH (PPM_0214), asnB (PPM_1134), asnO (PPM_3956).
(S)-Lactate <=> Pyruvate. (S)-Lactate + NAD+ <=> Pyruvate + NADH + H+ (R00703, EC 1.1.1.27). Catalysed by L-lactate dehydrogenase: ldh1 (PPM_0453), ldh3 (PPM_2535).
Ethanol <=> Acetaldehyde. Ethanol + NADP+ <=> Acetaldehyde + NADPH + H+ (R00746, EC 1.1.1.2). Catalysed by alcohol dehydrogenase (NADP+): adhC1 (PPM_0947).
Ethanol <=> Acetaldehyde. Ethanol + NAD+ <=> Acetaldehyde + NADH + H+ (R00754, EC 1.1.1.1). Catalysed by S-(hydroxymethyl)glutathione dehydrogenase / alcohol dehydrogenase: adhB3 (PPM_4947); acetaldehyde dehydrogenase / alcohol dehydrogenase: adhE (PPM_3064); alcohol dehydrogenase, propanol-preferring: adhA (PPM_0308), adh3 (PPM_2358).
5-Phosphoribosylamine <=> 5-Phospho-alpha-D-ribose 1-diphosphate. 5-Phosphoribosylamine + Diphosphate + L-Glutamate <=> L-Glutamine + 5-Phospho-alpha-D-ribose 1-diphosphate + H2O (R01072, EC 2.4.2.14). Catalysed by amidophosphoribosyltransferase: purF (PPM_0793).
L-Leucine <=> 4-Methyl-2-oxopentanoate. L-Leucine + 2-Oxoglutarate <=> 4-Methyl-2-oxopentanoate + L-Glutamate (R01090, EC 2.6.1.42). Catalysed by branched-chain amino acid aminotransferase: ilvE.
Butanoyl-CoA <=> Crotonoyl-CoA. Butanoyl-CoA + NAD+ <=> Crotonoyl-CoA + NADH + H+ (R01171, EC 1.3.1.44). Catalysed by enoyl-[acyl-carrier protein] reductase / trans-2-enoyl-CoA reductase (NAD+): M1_1918 (PPM_1661), M1_4127 (PPM_3737).
alpha-D-Glucose <=> beta-D-Glucose (R01602, EC 5.1.3.3). Catalysed by aldose 1-epimerase: gaLM (PPM_2520), yoxA (PPM_4130).
beta-D-Glucose <=> beta-D-Glucose 6-phosphate. ATP + beta-D-Glucose <=> ADP + beta-D-Glucose 6-phosphate (R01600, EC 2.7.1.2). Catalysed by glucokinase: glcK1, glcK3.
Apo-[acyl-carrier protein] <=> Acyl-carrier protein. CoA + Apo-[acyl-carrier protein] <=> Adenosine 3',5'-bisphosphate + Acyl-carrier protein (R01625, EC 2.7.8.7). Catalysed by holo-[acyl-carrier protein] synthase: acpS (PPM_0717).
alpha-D-Glucose <=> alpha-D-Glucose 6-phosphate. ATP + alpha-D-Glucose <=> ADP + alpha-D-Glucose 6-phosphate (R01786, EC 2.7.1.2). Catalysed by glucokinase: glcK1, glcK3.
N-Acetylornithine <=> N-Acetyl-L-glutamate 5-semialdehyde. N-Acetylornithine + 2-Oxoglutarate <=> N-Acetyl-L-glutamate 5-semialdehyde + L-Glutamate (R02283, EC 2.6.1.11). Catalysed by acetylornithine/N-succinyldiaminopimelate aminotransferase: argD (PPM_4547).
Bilirubin beta-diglucuronide <=> D-Urobilinogen. Bilirubin beta-diglucuronide + 2 H2O + 3 Reduced acceptor <=> D-Urobilinogen + 2 D-Glucuronate + 3 Acceptor (R04979, EC 3.2.1.31). Catalysed by beta-glucuronidase: gusB (PPM_2435).
Prunasin <=> Mandelonitrile. Prunasin + H2O <=> Mandelonitrile + D-Glucose (R02558, EC 3.2.1.21). Catalysed by beta-glucosidase: bglX, bglB, bglC1, M1_5171; beta-glucosidase: bglA7, bgl.
N6-Acetyl-LL-2,6-diaminoheptanedioate <=> LL-2,6-Diaminoheptanedioate. N6-Acetyl-LL-2,6-diaminoheptanedioate + H2O <=> Acetate + LL-2,6-Diaminoheptanedioate (R02733, EC 3.5.1.47). Catalysed by N-acetyldiaminopimelate deacetylase: adpd (PPM_3524).
(R,R)-Butane-2,3-diol <=> (R)-Acetoin. (R,R)-Butane-2,3-diol + NAD+ <=> (R)-Acetoin + NADH + H+ (R02946, EC 1.1.1.4). Catalysed by (R,R)-butanediol dehydrogenase / meso-butanediol dehydrogenase / diacetyl reductase: adhB1 (PPM_3657).
Prunasin <=> Amygdalin. Prunasin + D-Glucose <=> Amygdalin + H2O (R02985, EC 3.2.1.21). Catalysed by beta-glucosidase: bglX, bglB, bglC1, M1_5171; beta-glucosidase: bglA7, bgl.
Links (S)-2-Methylbutanoyl-CoA and CoA. (S)-2-Methylbutanoyl-CoA + Enzyme N6-(dihydrolipoyl)lysine <=> CoA + [Dihydrolipoyllysine-residue (2-methylpropanoyl)transferase] S-(2-methylbutanoyl)dihydrolipoyllysine (R03174, EC 2.3.1.168). Catalysed by 2-oxoisovalerate dehydrogenase E2 component (dihydrolipoyl transacylase): bkdB (PPM_3007).
5-Phosphoribosylamine <=> 5'-Phosphoribosylglycinamide. ATP + 5-Phosphoribosylamine + Glycine <=> ADP + Orthophosphate + 5'-Phosphoribosylglycinamide (R04144, EC 6.3.4.13). Catalysed by phosphoribosylamine---glycine ligase: purD (PPM_0797).
5'-Phosphoribosylglycinamide <=> 5'-Phosphoribosyl-N-formylglycinamide. 10-Formyltetrahydrofolate + 5'-Phosphoribosylglycinamide <=> Tetrahydrofolate + 5'-Phosphoribosyl-N-formylglycinamide (R04325, EC 2.1.2.2). Catalysed by phosphoribosylglycinamide formyltransferase 1: purN (PPM_0795).
5'-Phosphoribosyl-N-formylglycinamide <=> 2-(Formamido)-N1-(5'-phosphoribosyl)acetamidine. ATP + 5'-Phosphoribosyl-N-formylglycinamide + L-Glutamine + H2O <=> ADP + Orthophosphate + 2-(Formamido)-N1-(5'-phosphoribosyl)acetamidine + L-Glutamate (R04463, EC 6.3.5.3). Catalysed by phosphoribosylformylglycinamidine synthase subunit PurS: purS (PPM_0790); phosphoribosylformylglycinamidine synthase subunit PurQ / glutaminase: purQ; phosphoribosylformylglycinamidine synthase subunit PurL: purL (PPM_0792).
2-(Formamido)-N1-(5'-phosphoribosyl)acetamidine <=> Aminoimidazole ribotide. ATP + 2-(Formamido)-N1-(5'-phosphoribosyl)acetamidine <=> ADP + Orthophosphate + Aminoimidazole ribotide (R04208, EC 6.3.3.1). Catalysed by phosphoribosylformylglycinamidine cyclo-ligase: purM (PPM_0794).
Aminoimidazole ribotide <=> 5-Carboxyamino-1-(5-phospho-D-ribosyl)imidazole. ATP + Aminoimidazole ribotide + HCO3- <=> ADP + Orthophosphate + 5-Carboxyamino-1-(5-phospho-D-ribosyl)imidazole (R07404, EC 6.3.4.18). Catalysed by 5-(carboxyamino)imidazole ribonucleotide synthase: purK (PPM_0786).
5-Carboxyamino-1-(5-phospho-D-ribosyl)imidazole <=> 1-(5-Phospho-D-ribosyl)-5-amino-4-imidazolecarboxylate (R07405, EC 5.4.99.18). Catalysed by 5-(carboxyamino)imidazole ribonucleotide mutase: purE (PPM_0785).
1-(5-Phospho-D-ribosyl)-5-amino-4-imidazolecarboxylate <=> 1-(5'-Phosphoribosyl)-5-amino-4-(N-succinocarboxamide)-imidazole. ATP + 1-(5-Phospho-D-ribosyl)-5-amino-4-imidazolecarboxylate + L-Aspartate <=> ADP + Orthophosphate + 1-(5'-Phosphoribosyl)-5-amino-4-(N-succinocarboxamide)-imidazole (R04591, EC 6.3.2.6). Catalysed by phosphoribosylaminoimidazole-succinocarboxamide synthase: purC (PPM_0789).
1-(5'-Phosphoribosyl)-5-amino-4-(N-succinocarboxamide)-imidazole <=> 1-(5'-Phosphoribosyl)-5-amino-4-imidazolecarboxamide. 1-(5'-Phosphoribosyl)-5-amino-4-(N-succinocarboxamide)-imidazole <=> Fumarate + 1-(5'-Phosphoribosyl)-5-amino-4-imidazolecarboxamide (R04559, EC 4.3.2.2). Catalysed by adenylosuccinate lyase: purB (PPM_0787).
1-(5'-Phosphoribosyl)-5-amino-4-imidazolecarboxamide <=> 1-(5'-Phosphoribosyl)-5-formamido-4-imidazolecarboxamide. 10-Formyltetrahydrofolate + 1-(5'-Phosphoribosyl)-5-amino-4-imidazolecarboxamide <=> Tetrahydrofolate + 1-(5'-Phosphoribosyl)-5-formamido-4-imidazolecarboxamide (R04560, EC 2.1.2.3). Catalysed by phosphoribosylaminoimidazolecarboxamide formyltransferase / IMP cyclohydrolase: purH.
5'-Phosphoribosylglycinamide <=> 5'-Phosphoribosyl-N-formylglycinamide. Formate + ATP + 5'-Phosphoribosylglycinamide <=> ADP + Orthophosphate + 5'-Phosphoribosyl-N-formylglycinamide (R06974, EC 6.3.1.21). Catalysed by phosphoribosylglycinamide formyltransferase 2: purT (PPM_2850).
N6-Acetyl-LL-2,6-diaminoheptanedioate <=> N-Acetyl-L-2-amino-6-oxopimelate. N6-Acetyl-LL-2,6-diaminoheptanedioate + 2-Oxoglutarate <=> N-Acetyl-L-2-amino-6-oxopimelate + L-Glutamate (R04467, EC 2.6.1.-). Catalysed by aminotransferase: patA (PPM_3519).
2-Octaprenyl-6-methoxy-1,4-benzoquinone <=> 2-Octaprenyl-3-methyl-6-methoxy-1,4-benzoquinone. 2-Octaprenyl-6-methoxy-1,4-benzoquinone + S-Adenosyl-L-methionine <=> 2-Octaprenyl-3-methyl-6-methoxy-1,4-benzoquinone + S-Adenosyl-L-homocysteine (R04990). Catalysed by demethylmenaquinone methyltransferase / 2-methoxy-6-polyprenyl-1,4-benzoquinol methylase: menG.
meso-2,3-Butanediol <=> (S)-Acetoin. meso-2,3-Butanediol + NAD+ <=> (S)-Acetoin + NADH + H+ (R10504, EC 1.1.1.-). Catalysed by (R,R)-butanediol dehydrogenase / meso-butanediol dehydrogenase / diacetyl reductase: adhB1.
Links Sinigrin and Sinigrin-6-phosphate. Sinigrin + Protein N(pi)-phospho-L-histidine <=> Sinigrin-6-phosphate + Protein histidine (R13791, EC 2.7.1.-). Catalysed by beta-glucoside PTS system EIICBA component: bglP1 (PPM_1264), bglP2 (PPM_1266), arbF1 (PPM_1610), bglP5 (PPM_3611), arbF3 (PPM_3933), bglP9 (PPM_4015), bglP11 (PPM_4156).
UDP-glucose <=> D-Glucose 1-phosphate. UTP + D-Glucose 1-phosphate <=> Diphosphate + UDP-glucose (R00289, EC 2.7.7.9). Catalysed by UTP--glucose-1-phosphate uridylyltransferase: yngB (PPM_0349), gtaB1 (PPM_1093), gtaB3 (PPM_4510).
D-Fructose <=> D-Fructose 6-phosphate. ATP + D-Fructose <=> ADP + D-Fructose 6-phosphate (R00760, EC 2.7.1.4). Catalysed by fructokinase: ydhR (PPM_1372).
Sucrose <=> D-Fructose. Sucrose + H2O <=> D-Fructose + D-Glucose (R00801, EC 3.2.1.26). Catalysed by beta-fructofuranosidase: scrB3 (PPM_0313), sacA (PPM_1041), cscA (PPM_2381), scrB2 (PPM_2438), scrB5 (PPM_4390).
(S)-3-Methyl-2-oxopentanoic acid + Enzyme N6-(lipoyl)lysine <=> [Dihydrolipoyllysine-residue (2-methylpropanoyl)transferase] S-(2-methylbutanoyl)dihydrolipoyllysine + CO2 (R04225, EC 1.2.4.4). Catalysed by 2-oxoisovalerate dehydrogenase E1 component subunit alpha: bckE1 (PPM_3009); 2-oxoisovalerate dehydrogenase E1 component subunit beta: dxpS (PPM_3008).
Enzyme N6-(dihydrolipoyl)lysine + NAD+ <=> Enzyme N6-(lipoyl)lysine + NADH + H+ (R07618, EC 1.8.1.4). Catalysed by dihydrolipoyl dehydrogenase: lpdA, pdhD, lpdV.
Sinigrin-6-phosphate + H2O <=> Allyl isothiocyanate + Sulfate + D-Glucose 6-phosphate (R13792, EC 3.2.1.86). Catalysed by 6-phospho-beta-glucosidase: bglH1 (PPM_1611), bglA1 (PPM_2221), bglH3 (PPM_3609), bglH5 (PPM_3930), celH (PPM_4024), bglH7 (PPM_4158), ydhP (PPM_4883).

[Other genes on the map]
nos (PPM_4742): nitric-oxide synthase, bacterial [K00491; EC 1.14.14.47]
plsX (PPM_1844): fatty acid/phospholipid synthesis protein plsX [K03621; EC 2.3.1.274]
M1_2517 (PPM_2224): putative carbon-nitrogen hydrolase [K12251; EC 3.5.1.53]

[Modules complete in this genome]
Valine/isoleucine biosynthesis, pyruvate => valine / 2-oxobutanoate => isoleucine (M00019)
Cysteine biosynthesis, serine => cysteine (M00021)
Shikimate pathway, phosphoenolpyruvate + erythrose-4P => chorismate (M00022)
Riboflavin biosynthesis, plants and bacteria, GTP => riboflavin/FMN/FAD (M00125)
C10-C20 isoprenoid biosynthesis, bacteria (M00364)
Histidine biosynthesis, PRPP => histidine (M00026)
Pantothenate biosynthesis, valine/L-aspartate => pantothenate (M00119)
Threonine biosynthesis, aspartate => homoserine => threonine (M00018)
Heme biosynthesis, plants and bacteria, glutamate => heme (M00121)
C5 isoprenoid biosynthesis, non-mevalonate pathway (M00096)
Leucine biosynthesis, 2-oxoisovalerate => 2-oxoisocaproate (M00432)
dTDP-L-Rha biosynthesis, Glc-1P => dTDP-L-Rha (M00793)
